AGORA2 Escherichia coli DEC3C: Glycine, serine, alanine, and threonine metabolism
Organism: Escherichia coli DEC3C
21 reactions and 32 genes.

1. aspartate kinase, irreversible
   L-aspartate + ATP -> 4-Phospho-L-aspartate + ADP  (cytosol)
   Genes: 868145.3.207.peg or 868145.3.5321.peg or 868145.3.5402.peg

2. aspartate-semialdehyde dehydrogenase, EC 1.2.1.11
   L-Aspartate 4-semialdehyde + NADP+ + phosphate <-> 4-Phospho-L-aspartate + H+ + NADPH  (cytosol)
   Genes: 868145.3.4593_2.peg

3. choline dehydrogenase, EC 1.1.1.-, 1.1.1.1
   Choline + NAD+ -> betaine aldehyde + H+ + NADH  (cytosol)
   Genes: BC35_RS22605 or (BC35_RS15125 or BC35_RS24520 or BC35_RS03910 or BC35_RS22510 or BC35_RS15825)

4. betaine-aldehyde dehydrogenase, EC 1.2.1.8
   betaine aldehyde + H2O + NAD+ -> glycine betaine + 2 H+ + NADH  (cytosol)
   Genes: BC35_RS22600

5. betaine-aldehyde dehydrogenase, EC 1.2.1.8
   betaine aldehyde + H2O + NADP+ -> glycine betaine + 2 H+ + NADPH  (cytosol)
   Genes: BC35_RS22600

6. homoserine dehydrogenase (NADH), EC 1.1.1.3
   L-homoserine + NAD+ <-> L-Aspartate 4-semialdehyde + H+ + NADH  (cytosol)
   Genes: 868145.3.207_1.peg or 868145.3.5321_1.peg

7. homoserine dehydrogenase (NADPH), EC 1.1.1.3
   L-homoserine + NADP+ <-> L-Aspartate 4-semialdehyde + H+ + NADPH  (cytosol)
   Genes: 868145.3.207.peg or 868145.3.5321.peg

8. homoserine kinase, EC 2.7.1.39
   ATP + L-homoserine -> ADP + H+ + O-phosphonato-L-homoserine(2-)  (cytosol)
   Genes: 868145.3.208_6.peg

9. Threonine Synthase, EC 4.2.3.1
   H2O + O-phosphonato-L-homoserine(2-) -> phosphate + L-threonine  (cytosol)
   Genes: 868145.3.209.peg

10. Threonine aldolase
   L-threonine -> Acetaldehyde + Glycine  (cytosol)
   Genes: 868145.3.1143.peg

11. glycine-cleavage complex, EC 1.4.4.2
   Glycine + H+ + Lipoylprotein -> S-Aminomethyldihydrolipoylprotein + CO2  (cytosol)
   Genes: BC35_RS07090

12. glycine cleavage complex, EC 2.1.2.10
   S-Aminomethyldihydrolipoylprotein + 5,6,7,8-Tetrahydrofolate -> Dihydrolipolprotein + 5,10-Methylenetetrahydrofolate + Ammonium  (cytosol)
   Genes: (BC35_RS07085 and BC35_RS07080) or (WP_001028610.1 or BC35_RS08870)

13. glycine-cleavage complex, EC 1.8.1.4
   Dihydrolipolprotein + NAD+ -> H+ + Lipoylprotein + NADH  (cytosol)
   Genes: BC35_RS23395 or (BC35_RS07090 and BC35_RS07085) or (BC35_RS07085 and unknown genes

14. Glycine Hydroxymethyltransferase, Reversible, EC 2.1.2.1
   L-serine + 5,6,7,8-Tetrahydrofolate <-> Glycine + H2O + 5,10-Methylenetetrahydrofolate  (cytosol)
   Genes: 868145.3.3764.peg

15. glycine C-acetyltransferase, EC 2.3.1.29
   Acetyl-CoA + Glycine <-> L-2-amino-3-oxobutanoic acid + CoA  (cytosol)
   Genes: 868145.3.4837_4.peg

16. L-threonine dehydrogenase, EC 1.1.1.103
   NAD+ + L-threonine -> L-2-amino-3-oxobutanoic acid + H+ + NADH  (cytosol)
   Genes: 868145.3.4836.peg

17. L-Threonine Deaminase, EC 4.3.1.19
   L-threonine -> 2-Oxobutanoate + Ammonium  (cytosol)
   Genes: 868145.3.4333_2.peg or 868145.3.5136_3.peg

18. O-carbamoyl-L-serine ammonia-lyase (decarboxylating; pyruvate-forming)
   H2O + H+ + O-Carbamoyl-L-serine <-> CO2 + 2 Ammonium + Pyruvate  (cytosol)
   Genes: WP_000626399.1

19. Phosphoserine Transaminase, EC 2.6.1.52
   3-phosphonatooxypyruvate(3-) + L-glutamate -> 2-Oxoglutarate + O-Phospho-L-serine  (cytosol)
   Genes: 868145.3.1182_2.peg

20. Phosphoserine Phosphatase (L-Serine), EC 3.1.3.3
   H2O + O-Phospho-L-serine -> phosphate + L-serine  (cytosol)
   Genes: 868145.3.190_4.peg

21. d_Serine deaminase, EC 4.3.1.18
   D-serine -> Ammonium + Pyruvate  (cytosol)
   Genes: WP_000426437.1 or BC35_RS09460

Genes: 868145.3.4593_2.peg, 868145.3.207.peg, 868145.3.5321.peg, 868145.3.5402.peg, BC35_RS22600, BC35_RS22605, BC35_RS15125, BC35_RS24520, BC35_RS03910, BC35_RS22510, BC35_RS15825, BC35_RS07090, BC35_RS07085, BC35_RS07080, WP_001028610.1, BC35_RS08870, BC35_RS23395, 868145.3.3764.peg, 868145.3.4837_4.peg, 868145.3.207_1.peg, 868145.3.5321_1.peg, 868145.3.208_6.peg, WP_000626399.1, 868145.3.1182_2.peg, 868145.3.190_4.peg, WP_000426437.1, BC35_RS09460, 868145.3.1143.peg, 868145.3.4836.peg, 868145.3.4333_2.peg, 868145.3.5136_3.peg, 868145.3.209.peg